One subsystem of Lactobacillus ingluviei DSM 15946 (Tjmoutinho/Lactobacillus), a genome-scale metabolic model of Limosilactobacillus ingluviei DSM 15946: 14 reactions and 19 genes.
The model file names no subsystems; reactions are grouped by the subsystem or pathway that their identifiers have in BiGG, VMH, KEGG or MetaCyc, so a group may be only a fragment of its pathway.

1. ATP:D-ribulose 5-phosphotransferase, EC 2.7.1.16, 2.7.1.47
   ATP + D-Ribulose ⇌ ADP + H+ + D-Ribulose5-phosphate  (cytosol)
   Genes: 1423760_._3_._peg_._698 or 1423760_._3_._peg_._988

2. D-xylose aldose-ketose-isomerase, EC 5.3.1.5
   Xylose ⇌ D-Lyxulose  (cytosol)
   Genes: 1423760_._3_._peg_._1892 or 1423760_._3_._peg_._1587

3. ATP:D-xylulose 5-phosphotransferase, EC 2.7.1.17
   ATP + D-Lyxulose ⇌ ADP + H+ + D-Xylulose5-phosphate  (cytosol)
   Genes: 1423760_._3_._peg_._1893

4. L-ribulose-5-phosphate 4-epimerase, EC 5.1.3.4
   L-ribulose-5-phosphate ⇌ D-Xylulose5-phosphate  (cytosol)
   Genes: 1423760_._3_._peg_._697

5. UTP:alpha-D-glucose-1-phosphate uridylyltransferase, EC 2.7.7.9
   UTP + Glucose-1-phosphate ⇌ PPi + UDP-glucose  (cytosol)
   Genes: 1423760_._3_._peg_._1584

6. UDP-glucose:NAD+ 6-oxidoreductase, EC 1.1.1.22
   H2O + 2 NAD + UDP-glucose ⇌ 2 NADH + 3 H+ + UDPglucuronate  (cytosol)
   Genes: 1423760_._3_._peg_._1415

7. D-Galacturonate aldose-ketose-isomerase, EC 5.3.1.12
   D-Galacturonate ⇌ D-Tagaturonate  (cytosol)
   Genes: 1423760_._3_._peg_._586 or 1423760_._3_._peg_._596

8. D-Mannonate:NAD+ 5-oxidoreductase, EC 1.1.1.57
   NAD + D-Mannonate ⇌ NADH + H+ + D-Fructuronate  (cytosol)
   Genes: 1423760_._3_._peg_._583

9. D-glucuronate aldose-ketose-isomerase, EC 5.3.1.12
   Glucuronate ⇌ D-Fructuronate  (cytosol)
   Genes: 1423760_._3_._peg_._586 or 1423760_._3_._peg_._596

10. L-Arabitol:NADP+ 1-oxidoreductase, EC 1.1.1.21
   NADP + L-Lyxitol ⇌ NADPH + H+ + L-Arabinose  (cytosol)
   Genes: 1423760_._3_._peg_._1531 or 1423760_._3_._peg_._398 or 1423760_._3_._peg_._509 or 1423760_._3_._peg_._575

11. L-Arabinose aldose-ketose-isomerase, EC 5.3.1.4
   L-Arabinose ⇌ L-Ribulose  (cytosol)
   Genes: 1423760_._3_._peg_._694 or 1423760_._3_._peg_._1546

12. ATP:L-ribulose 5-phosphotransferase, EC 2.7.1.16
   ATP + L-Ribulose ⇌ ADP + H+ + L-ribulose-5-phosphate  (cytosol)
   Genes: 1423760_._3_._peg_._698

13. L-ribulose-5-phosphate 3-epimerase, EC 5.-.-.-, 5.1.3.1, 5.1.3.22
   L-ribulose-5-phosphate ⇌ L-Xylulose 5-phosphate  (cytosol)
   Genes: 1423760_._3_._peg_._338

14. L-xylulose 1-phosphate glycolaldehyde-lyase (glycerone-phosphate-forming), EC 4.1.2.19
   L-Xylulose 1-phosphate ⇌ Glycerone-phosphate + Glycolaldehyde  (cytosol)
   Genes: 1423760_._3_._peg_._67

Subsystem: Pentose and glucuronate interconversions